One subsystem of Generated by homology with MetaCyc database (JunGeng/Microbiota-D3), a genome-scale metabolic model of Phocaeicola vulgatus ATCC 8482: 3 reactions and 1 gene.

1. geranyl pyrophosphate synthase;dimethylallyltransferase;geranylpyrophosphate synthase;geranyl diphosphate synthase;dimethylallyltranstransferase, EC 2.5.1.1
   dimethylallyl diphosphate + isopentenyl diphosphate => geranyl diphosphate + diphosphate  (system)
   Genes: BVU_RS09825 [WP_011965384.1]
   Rhea 22408; KEGG R01658

2. farnesyl diphosphate synthase;omega,E,E-farnesyl diphosphate synthase;farnesyl pyrophosphate synthase, EC 2.5.1.10
   isopentenyl diphosphate + geranyl diphosphate => (2E,6E)-farnesyl diphosphate + diphosphate  (system)
   Genes: BVU_RS09825 [WP_011965384.1]
   Rhea 19361; KEGG R02003

3. geranylgeranyl pyrophosphate synthase;geranylgeranyl diohosphate synthase;geranylgeranyl diphosphate synthase;omega,E,E,E-geranyl-geranyl diphosphate synthase;farnesyltranstransferase;fusicoccadiene synthase, EC 2.5.1.29
   isopentenyl diphosphate + (2E,6E)-farnesyl diphosphate => geranylgeranyl diphosphate + diphosphate  (system)
   Genes: BVU_RS09825 [WP_011965384.1]
   Rhea 17654; KEGG R02061

Subsystem: stellatic acid biosynthesis